# Ribosome biogenesis in eukaryotes - Escherichia sp. F1
KEGG pathway esf03008
Organism: Escherichia sp. F1 (Prokaryotes > Bacteria > Enterobacteria > Escherichia)
Projected from a reference pathway through KEGG orthologs, so not all of it need apply to this organism.
Only part of this genome's gene assignments is listed here.
Class: Genetic Information Processing > Translation

Genes:
  rnc (ACK8NJ_05975): ribonuclease III [K03685; EC 3.1.26.3]
  orn (ACK8NJ_21010): oligoribonuclease [K13288; EC 3.1.-.-]
